AGORA2 Salmonella enterica subsp enterica serovar 4512i str CVM23701: Purine catabolism
Organism: Salmonella enterica subsp enterica serovar 4512i str CVM23701
17 reactions and 23 genes.

1. 5aizc decarboxylase, EC 4.1.1.21
   5-amino-1-(5-phospho-D-ribosyl)imidazole-4-carboxylate + H+ -> 5-amino-1-(5-phospho-D-ribosyl)imidazole + CO2  (cytosol)
   Genes: (SE451236_RS08760 and SE451236_RS08765) or SE451236_RS08760 or SE451236_RS08765

2. 5-Hydroxyisourate amidohydrolase
   5-Hydroxyisourate + H2O <-> 5-Hydroxy-2-oxo-4-ureido-2,5-dihydro-1H-imidazole-5-carboxylate + H+  (cytosol)
   Genes: WP_000459930.1 or SE451236_RS11790 or WP_000126580.1

3. Adenosine Deaminase, EC 3.5.4.4
   Adenosine + H2O + H+ -> Inosine + Ammonium  (cytosol)
   Genes: WP_000565569.1 or SE451236_RS13340

4. Purine-Nucleoside Phosphorylase (Inosine), EC 2.4.2.1, 2.4.2.15
   Inosine + phosphate <-> Hypoxanthine + alpha-D-Ribose 1-phosphate  (cytosol)
   Genes: SE451236_RS05905 or SE451236_RS18495 or (WP_001119761.1 or WP_000224870.1)

5. Purine-Nucleoside Phosphorylase (Deoxyinosine), EC 2.4.2.1, 2.4.2.4
   Deoxyinosine + phosphate <-> 2-Deoxy-D-ribose 1-phosphate + Hypoxanthine  (cytosol)
   Genes: SE451236_RS05905 or SE451236_RS18495 or (WP_000224870.1 or WP_001119761.1)

6. Purine-Nucleoside Phosphorylase (Deoxyadenosine), EC 2.4.2.1
   2-deoxyadenosine + phosphate <-> 2-Deoxy-D-ribose 1-phosphate + Adenine  (cytosol)
   Genes: SE451236_RS05905 or SE451236_RS18495 or (WP_001119761.1 or WP_000224870.1)

7. Purine-Nucleoside Phosphorylase (Deoxyguanosine), EC 2.4.2.1, 2.4.2.4
   Deoxyguanosine + phosphate <-> 2-Deoxy-D-ribose 1-phosphate + Guanine  (cytosol)
   Genes: SE451236_RS05905 or SE451236_RS18495 or (WP_001119761.1 or WP_000224870.1)

8. Guanine Deaminase, EC 3.5.4.3
   Guanine + H2O + H+ -> Ammonium + Xanthine  (cytosol)
   Genes: WP_000565569.1 or SE451236_RS13340

9. xanthine phosphoribosyltransferase, EC 2.4.2.22, 2.4.2.8
   5-Phospho-alpha-D-ribose 1-diphosphate + Xanthine -> Diphosphate + Xanthosine 5-phosphate  (cytosol)
   Genes: SE451236_RS06920 or SE451236_RS07680 or WP_001292018.1

10. Purine-Nucleoside Phosphorylase (Guanosine), EC 2.4.2.1, 2.4.2.15
   Guanosine + phosphate <-> Guanine + alpha-D-Ribose 1-phosphate  (cytosol)
   Genes: SE451236_RS05905 or SE451236_RS18495 or (WP_001119761.1 or WP_000224870.1)

11. Purine nucleoside:orthophosphate ribosyltransferase
   Nebularine + phosphate <-> Purine + alpha-D-Ribose 1-phosphate  (cytosol)
   Genes: WP_000224870.1 or WP_001119761.1

12. adenosine hydrolase, EC 3.2.2.8
   Adenosine + H2O -> Adenine + D-ribose  (cytosol)
   Genes: SE451236_RS06315

13. allantoinase, EC 3.5.2.5
   Allantoin + H2O -> allantoate + H+  (cytosol)
   Genes: SE451236_RS08710

14. Allantoate amidinohydrolase, EC 3.5.3.4
   allantoate + H2O <-> (-)-Ureidoglycolate + Urea  (cytosol)
   Genes: WP_000195682.1

15. ureidoglycolate dehydrogenase, EC 1.1.1.154
   NAD+ + (-)-Ureidoglycolate -> H+ + NADH + Oxalureate  (cytosol)
   Genes: (WP_000703934.1 or SE451236_RS08735 or WP_000104231.1) or (WP_000104231.1 or SE451236_RS08735 or WP_000703934.1)

16. (S)-urdglyc[c]:nad[c]P+ oxidoreductase, EC 1.1.1.154
   NADP+ + (-)-Ureidoglycolate <-> H+ + NADPH + Oxalureate  (cytosol)
   Genes: (SE451236_RS08735 or WP_000104231.1 or WP_000703934.1) or (SE451236_RS08735 or WP_000104231.1 or WP_000703934.1)

17. 5-Nucleotidase (IMP), EC 3.1.3.5, 3.1.3.99
   H2O + IMP -> Inosine + phosphate  (cytosol)
   Genes: SE451236_RS06225 or SE451236_RS00365 or SE451236_RS08570

Genes: SE451236_RS08760, SE451236_RS08765, WP_000459930.1, SE451236_RS11790, WP_000126580.1, WP_000565569.1, SE451236_RS13340, SE451236_RS06315, WP_000195682.1, SE451236_RS08710, SE451236_RS06225, SE451236_RS00365, SE451236_RS08570, WP_000224870.1, WP_001119761.1, SE451236_RS05905, SE451236_RS18495, WP_000703934.1, SE451236_RS08735, WP_000104231.1, SE451236_RS06920, SE451236_RS07680, WP_001292018.1